P. dorei H1 (complicatedZ/CGP), a genome-scale metabolic model of an organism or community that the file does not name: subsystems with one or two reactions
The model file names no subsystems; reactions are grouped by the subsystem or pathway that their identifiers have in BiGG, VMH, KEGG or MetaCyc, so a group may be only a fragment of its pathway.

1. S-ribosylhomocysteine lyase, EC 4.4.1.21
   S-Ribosylhomocysteine => Homocysteine + 4-5-dihydroxy-2-3-pentanedione  (cytosol)
   Genes: DHBNJBAL_03903
Subsystem: S-adenosyl-L-methionine cycle I

1. D-arabinose-5-phosphate aldose-ketose-isomerase, EC 5.3.1.13
   D-Arabinose5-phosphate <=> D-Ribulose5-phosphate  (cytosol)
   Genes: DHBNJBAL_04276
Subsystem: superpathway of (Kdo)2-lipid A biosynthesis

1. D-arabinose aldose-ketose-isomerase, EC 5.3.1.3
   D-Arabinose <=> D-Ribulose  (cytosol)
   Genes: DHBNJBAL_04404
Subsystem: D-arabinose degradation II

1. ATP:acetate phosphotransferase, EC 2.7.2.1, 2.7.2.15
   ATP + Acetate <=> ADP + Acetylphosphate  (cytosol)
   Genes: DHBNJBAL_03535
2. acetyl-CoA:phosphate acetyltransferase, EC 2.3.1.8
   Phosphate + Acetyl-CoA <=> CoA + Acetylphosphate  (cytosol)
   Genes: DHBNJBAL_03534
Subsystem: Taurine and hypotaurine metabolism

1. 2-deoxy-D-gluconate 3-dehydrogenase, EC 1.1.1.125
   NAD + 2-Deoxy-D-gluconate <=> NADH + H+ + 3-Dehydro-2-deoxy-D-gluconate  (cytosol)
   Genes: DHBNJBAL_04073
Subsystem: 2-deoxy-D-glucose 6-phosphate degradation

1. 1D-myo-Inositol 1-phosphate phosphohydrolase, EC 3.1.3.25
   H2O + Inositol 1-phosphate => Phosphate + L-Inositol  (cytosol)
   Genes: DHBNJBAL_01947
2. 1D-myo-Inositol 4-phosphate phosphohydrolase, EC 3.1.3.25
   H2O + Inositol 4-phosphate => Phosphate + L-Inositol  (cytosol)
   Genes: DHBNJBAL_01947
Subsystem: Inositol phosphate metabolism

1. UDP-N-acetyl-D-mannosamine:N-acetyl-beta-D-glucosaminyldiphosphoundecaprenol beta-1,4-N-acetylmannosaminyltransferase, EC 2.4.1.187
   UDP-N-acetyl-D-mannosamine + Undecaprenyl diphospho N-acetyl-glucosamine <=> UDP + N-Acetyl-beta-D-mannosaminyl-1,4-N-acetyl-D- glucosaminyldiphosphoundecaprenol  (cytosol)
   Genes: DHBNJBAL_00457 or DHBNJBAL_02055 or DHBNJBAL_02523
Subsystem: poly(ribitol phosphate) wall teichoic acid biosynthesis I (B. subtilis)

1. (2-Aminoethyl)phosphonate:pyruvate aminotransferase, EC 2.6.1.37
   Pyruvate + Ciliatine <=> L-Alanine + Phosphonoacetaldehyde  (cytosol)
   Genes: DHBNJBAL_01632
2. 2-Phosphonoacetaldehyde phosphonohydrolase, EC 3.11.1.1
   H2O + Phosphonoacetaldehyde => Phosphate + H+ + Acetaldehyde  (cytosol)
   Genes: DHBNJBAL_01633
Subsystem: Phosphonate and phosphinate metabolism

1. L-Aspartate-4-semialdehyde hydro-lyase (adding pyruvate and cyclizing), EC 4.2.1.52
   Pyruvate + L-Aspartate4-semialdehyde => 2 H2O + H+ + Dihydrodipicolinate  (cytosol)
   Genes: DHBNJBAL_01927
Subsystem: L-lysine biosynthesis I

1. Sedoheptulose 1,7-bisphosphate D-glyceraldehyde-3-phosphate-lyase, EC 4.1.2.-, 4.1.2.13
   Sedoheptulose 1,7-bisphosphate <=> Glycerone-phosphate + D-Erythrose4-phosphate  (cytosol)
   Genes: DHBNJBAL_00041 or DHBNJBAL_04654
2. D-Fructose 6-phosphate:D-glyceraldehyde-3-phosphate glycolaldehyde transferase, EC 2.2.1.1
   D-fructose-6-phosphate + Glyceraldehyde3-phosphate <=> D-Xylulose5-phosphate + D-Erythrose4-phosphate  (cytosol)
   Genes: DHBNJBAL_01834 or DHBNJBAL_03191 or DHBNJBAL_00688 or DHBNJBAL_01835 or DHBNJBAL_03190
Subsystem: Carbon fixation in photosynthetic organisms

1. Acylamide aminohydrolase, EC 3.5.1.4
   H2O + Benzamide => NH3 + Benzoate  (cytosol)
   Genes: DHBNJBAL_00461 or DHBNJBAL_01821
2. 4-Nitrophenyl phosphate phosphohydrolase, EC 3.1.3.1, 3.1.3.2, 3.1.3.41
   H2O + 4-Nitrophenyl phosphate => Phosphate + PNP  (cytosol)
   Genes: DHBNJBAL_04555 or DHBNJBAL_01049
Subsystem: Aminobenzoate degradation

1. D-glucose transport in via proton symport
   D-Glucose [extracellular] + H+ [extracellular] <=> D-Glucose [cytosol] + H+ [cytosol]
   Genes: DHBNJBAL_01089
Subsystem: 1,3-propanediol biosynthesis (engineered)

1. ATP:lipoate adenylyltransferase, EC 2.7.7.63
   ATP + Lipoate => PPi + Lipoyl-AMP  (cytosol)
   Genes: DHBNJBAL_00201
2. ATP:lipoate adenylyltransferase, EC 2.7.7.63
   ATP + (R)-Lipoic acid => PPi + Lipoyl-AMP  (cytosol)
   Genes: DHBNJBAL_00201
Subsystem: Lipoic acid metabolism

1. Superoxide:superoxide oxidoreductase, EC 1.15.1.1
   O2 + H2O2 => 2 H+ + 2 O2-  (cytosol)
   Genes: DHBNJBAL_02095
Subsystem: superoxide radicals degradation

1. L-Lysine 2,3-aminomutase, EC 5.4.3.2
   L-Lysine <=> L-beta-Lysine  (cytosol)
   Genes: DHBNJBAL_01237
2. 6-Amino-2-oxohexanoate cyclation
   2-Oxo-6-aminocaproate => H2O + H+ + delta1-Piperideine-2-carboxylate  (cytosol)
Subsystem: Lysine degradation

1. Farnesyl diphosphate:Isopentenyl diphosphate farnesyl cistransferase, EC 2.5.1.-
   Isopentenyldiphosphate + Farnesyldiphosphate => PPi + H+ + trans,trans,cis-Geranylgeranyl diphosphate  (cytosol)
   Genes: DHBNJBAL_03825
Subsystem: rubber biosynthesis

1. rxn02527, EC 1.1.1.-
   NADH + H+ + Butanal <=> NAD + n-Butanol  (cytosol)
   Genes: DHBNJBAL_01641
2. Acetoacetate:CoA ligase (AMP-forming), EC 6.2.1.16
   ATP + CoA + Acetoacetate => PPi + AMP + H+ + Acetoacetyl-CoA  (cytosol)
   Genes: DHBNJBAL_02643 or DHBNJBAL_01653 or DHBNJBAL_02801 or DHBNJBAL_02471 or DHBNJBAL_04546 or DHBNJBAL_01224
Subsystem: Butanoate metabolism

1. L-cysteinylglycine dipeptidase, EC 3.4.11.1, 3.4.11.2, 3.4.11.23
   H2O + Cys-Gly <=> Glycine + L-Cysteine  (cytosol)
   Genes: DHBNJBAL_04279 or DHBNJBAL_03710 or DHBNJBAL_01896 or DHBNJBAL_02998 or DHBNJBAL_02998
2. Glutathione:hydrogen-peroxide oxidoreductase, EC 1.11.1.9
   H2O2 + 2 GSH => 2 H2O + Oxidized glutathione  (cytosol)
   Genes: DHBNJBAL_02066
Subsystem: Glutathione metabolism

1. rxn11040, EC 1.1.1.343, 1.1.1.44
   NAD + 6-Phospho-D-gluconate => NADH + CO2 + D-Ribulose5-phosphate  (cytosol)
   Genes: DHBNJBAL_01331
Subsystem: heterolactic fermentation

1. F(1)-ATPase, EC 3.6.3.14, 7.1.2.2
   ADP [cytosol] + Phosphate [cytosol] + 4 H+ [extracellular] <=> H2O [cytosol] + ATP [cytosol] + 3 H+ [cytosol]
   Genes: DHBNJBAL_01623 or DHBNJBAL_01622 or (DHBNJBAL_01625 and DHBNJBAL_01619 and DHBNJBAL_01621 and DHBNJBAL_01627 and DHBNJBAL_01620 and DHBNJBAL_01626) or DHBNJBAL_01624
Subsystem: ATP biosynthesis

1. 4-fumarylacetoacetate fumarylhydrolase, EC 3.7.1.2
   H+ + Fumarate + Acetoacetate <=> H2O + Fumarylacetoacetate  (cytosol)
   Genes: DHBNJBAL_04619
Subsystem: Tyrosine metabolism

1. alanine racemase, EC 5.1.1.1
   L-Alanine <=> D-Alanine  (cytosol)
   Genes: DHBNJBAL_04714
2. D-AlanineD-Alanine ligase (ADP-forming), EC 6.3.2.4
   ATP + 2 D-Alanine => ADP + Phosphate + H+ + Ala-Ala  (cytosol)
   Genes: DHBNJBAL_03571
Subsystem: D-Alanine metabolism

1. D-lactate dehydrogenase, EC 1.1.-.-, 1.1.2.4, 1.1.5.-
   D-Lactate + Ubiquinone-8 => Pyruvate + Ubiquinol-8  (cytosol)
   Genes: DHBNJBAL_00969
Subsystem: superpathway of methylglyoxal degradation

1. dihydronicotinamide adenine dinucleotide-coenzyme Q reductase, EC 1.6.5.2, 1.6.5.3, 1.6.5.9
   NADH + H+ + Ubiquinone-8 => NAD + Ubiquinol-8  (cytosol)
   Genes: DHBNJBAL_00875 or DHBNJBAL_01654
2. fumarate reductase complex (i.e. FRD, involved in anaerobic respiration, repressed in aerobic respiration), EC 1.3.5.1, 1.3.99.1
   Succinate + Ubiquinone-8 <=> Fumarate + Ubiquinol-8  (cytosol)
   Genes: DHBNJBAL_04242 or DHBNJBAL_04244 or DHBNJBAL_04243
Subsystem: aerobic respiration I (cytochrome c)

1. acetyl-CoA:acetoin O-acetyltransferase, EC 2.3.1.190
   NAD + CoA + ACTN <=> NADH + Acetyl-CoA + H+ + Acetaldehyde  (cytosol)
   Genes: DHBNJBAL_00203 or DHBNJBAL_00203
Subsystem: acetoin degradation

1. adenosine 3',5'-bisphosphate,sulfite:oxidized-thioredoxin oxidoreductase (3'-phosphoadenosine-5'-phosphosulfate -forming), EC 1.8.4.8
   3-phosphoadenylylsulfate + trdrd => Adenosine 3-5-bisphosphate + H+ + Sulfite + trdox  (cytosol)
   Genes: DHBNJBAL_01817 or DHBNJBAL_03237 or DHBNJBAL_00033 or DHBNJBAL_00740 or DHBNJBAL_04344 or DHBNJBAL_00741
Subsystem: Sulfur metabolism

1. UDP-N-acetyl-D-glucosamine:undecaprenyl-phosphate N-acetyl-D-glucosamine phosphotransferase, EC 2.7.8.33
   UDP-N-acetylglucosamine + Undecaprenylphosphate <=> UMP + Undecaprenyl diphospho N-acetyl-glucosamine  (cytosol)
   Genes: DHBNJBAL_00587
Subsystem: enterobacterial common antigen biosynthesis

1. 7,9,7',9'-tetracis-lycopene cis-trans-isomerase, EC 5.2.1.-, 5.2.1.13
   7,9,7',9'-Tetra-cis-lycopene <=> Lycopene  (cytosol)
   Genes: DHBNJBAL_03980
Subsystem: Carotenoid biosynthesis

1. 4-Carboxymuconolactone carboxy-lyase, EC 4.1.1.44
   H+ + 4-Carboxymuconolactone => CO2 + 3-oxoadipate-enol-lactone  (cytosol)
   Genes: DHBNJBAL_03207 or DHBNJBAL_02427
Subsystem: Benzoate degradation

1. L-aspartate 1-carboxy-lyase (beta-alanine-forming), EC 4.1.1.11, 4.1.1.15
   L-Aspartate + H+ => CO2 + beta-Alanine  (cytosol)
   Genes: DHBNJBAL_01370
2. (R)-Pantoate:beta-alanine ligase (AMP-forming), EC 6.3.2.1
   ATP + beta-Alanine + Pantoate => PPi + AMP + 2 H+ + PAN  (cytosol)
   Genes: DHBNJBAL_01369
Subsystem: beta-Alanine metabolism

1. acyl-coenzyme A ligase, EC 6.2.1.3
   ATP + CoA + ocdca => PPi + AMP + H+ + strcoa  (cytosol)
   Genes: DHBNJBAL_02643 or DHBNJBAL_01653 or DHBNJBAL_02801 or DHBNJBAL_02471 or DHBNJBAL_04546 or DHBNJBAL_01224
2. acyl-coenzyme A ligase, EC 6.2.1.3
   ATP + CoA + Myristic acid => PPi + AMP + H+ + Myristoyl-CoA  (cytosol)
   Genes: DHBNJBAL_02643 or DHBNJBAL_01653 or DHBNJBAL_02801 or DHBNJBAL_02471 or DHBNJBAL_04546 or DHBNJBAL_01224
Subsystem: long-chain fatty acid activation

1. Glycerol:NAD+ oxidoreductase, EC 1.1.1.-, 1.1.1.1, 1.1.1.21
   NAD + Glycerol <=> NADH + H+ + D-Glyceraldehyde  (cytosol)
   Genes: DHBNJBAL_03687
Subsystem: Glycerolipid metabolism

1. AMID5, EC 3.5.1.4
   H2O + Acrylamide => NH3 + Acrylate  (cytosol)
   Genes: DHBNJBAL_00461 or DHBNJBAL_01821
Subsystem: Styrene degradation

1. UDPglucose:D-glucose-6-phosphate 1-alpha-D-glucosyltransferase, EC 2.4.1.15
   UDP-glucose + D-glucose-6-phosphate <=> UDP + Trehalose 6-phosphate  (cytosol)
   Genes: DHBNJBAL_01879
Subsystem: trehalose biosynthesis I

1. acyl-[acyl-carrier-protein] synthetase  (n-C10:0), EC 6.2.1.20
   ATP + Decanoate + ACP => PPi + AMP + H+ + Decanoyl-ACP  (cytosol)
   Genes: DHBNJBAL_03947 or DHBNJBAL_02644 or DHBNJBAL_03953 or DHBNJBAL_04000
Subsystem: 9-decynoate biosynthesis

1. Indole-3-acetamide amidohydrolase, EC 3.5.1.4
   H2O + Indole-3-acetamide => NH3 + Indoleacetate  (cytosol)
   Genes: DHBNJBAL_00461 or DHBNJBAL_01821
2. rxn02989
   2-Amino-3-carboxymuconate semialdehyde => H2O + Quinolinate  (cytosol)
Subsystem: Tryptophan metabolism

1. ATP:Sedoheptulose 7-phosphate 1-phosphotransferase, EC 2.7.1.11
   ATP + Sedoheptulose7-phosphate => ADP + H+ + Sedoheptulose 1,7-bisphosphate  (cytosol)
   Genes: DHBNJBAL_03989 or DHBNJBAL_00091 or DHBNJBAL_00125
Subsystem: sedoheptulose bisphosphate bypass

1. glycinamide ribonucleotide transformylase, EC 2.1.2.-
   ATP + Formate + GAR => ADP + Phosphate + H+ + N-Formyl-GAR  (cytosol)
   Genes: DHBNJBAL_01297
Subsystem: superpathway of purine nucleotides de novo biosynthesis II

1. D-glucose-6-phosphate:NADP+ 1-oxidoreductase, EC 1.1.1.363, 1.1.1.49
   NADP + D-glucose-6-phosphate <=> NADPH + H+ + 6-phospho-D-glucono-1-5-lactone  (cytosol)
   Genes: DHBNJBAL_01332
Subsystem: pentose phosphate pathway (oxidative branch) I

1. Palmitoyl-CoA:L-serine C-palmitoyltransferase (decarboxylating), EC 2.3.1.50
   L-Serine + H+ + Palmitoyl-CoA => CoA + CO2 + 3-Dehydrosphinganine  (cytosol)
   Genes: DHBNJBAL_01788
Subsystem: Sphingolipid metabolism

1. RXN0-5306, EC 5.1.3.-, 5.1.3.32
   alpha-L-Rhamnose <=> beta-L-Rhamnose  (cytosol)
   Genes: DHBNJBAL_02948
2. RXN0-5298, EC 5.1.3.-, 5.1.3.29
   6-deoxy-alpha-L-galactopyranose <=> 6-deoxy-beta-L-galactopyranose  (cytosol)
   Genes: DHBNJBAL_03023 or DHBNJBAL_03001
Subsystem: superpathway of fucose and rhamnose degradation

1. thiamin phosphate synthase, EC 2.5.1.3
   2 H+ + 4-Amino-2-methyl-5-diphosphomethylpyrimidine + (2R,5Z)-4-methyl-5-[2-(phosphonatooxy)ethylidene]-2,5-dihydro-1,3-thiazole-2-carboxylate => CO2 + PPi + Thiamine phosphate  (cytosol)
   Genes: DHBNJBAL_02098
Subsystem: thiamine diphosphate biosynthesis I (E. coli)

1. ATP:[ThiS] adenylyltransferase, EC 2.7.7.73, 2.7.7.M15
   PPi + Adenylated-ThiS-Proteins => ATP + C-terminal Gly-Gly residue  (cytosol)
   Genes: DHBNJBAL_02104
2. thiazole synthase, EC 2.8.1.10
   2 H2O + H+ + (2R,5Z)-4-methyl-5-[2-(phosphonatooxy)ethylidene]-2,5-dihydro-1,3-thiazole-2-carboxylate + C-terminal Gly-Gly residue => 1-deoxy-D-xylulose5-phosphate + Iminoglycine + C-terminal Gly-NH-CH(2)-C(O)SH residue  (cytosol)
   Genes: DHBNJBAL_02099
Subsystem: thiazole biosynthesis II (aerobic bacteria)

1. L-lysine:8-amino-7-oxononanoate aminotransferase, EC 2.6.1.105
   L-Lysine + 8-Amino-7-oxononanoate <=> 7-8-Diaminononanoate + Allysine  (cytosol)
   Genes: DHBNJBAL_01310
Subsystem: biotin biosynthesis II

1. rxn42709_c0, EC 4.1.99.19
   NADPH + S-Adenosyl-L-methionine + L-Tyrosine <=> NADP + L-Methionine + p-Cresol + 5'-Deoxyadenosine + Iminoglycine  (cytosol)
   Genes: DHBNJBAL_02103
Subsystem: thiazole biosynthesis I (facultative anaerobic bacteria)

1. pyruvate:NAD+ 2-oxidoreductase (CoA-acetylating), EC 1.2.1.-, 1.2.1.M10, 1.2.4.1
   NAD + CoA + Pyruvate => NADH + CO2 + Acetyl-CoA  (cytosol)
   Genes: DHBNJBAL_04076
Subsystem: pyruvate fermentation to acetate and lactate I

1. rxn43581_c0, EC 1.17.7.3
   H2O + 1-Hydroxy-2-methyl-2-butenyl 4-diphosphate + Oxidized-flavodoxins <=> 2 H+ + 2-C-methyl-D-erythritol2-4-cyclodiphosphate + Reduced-flavodoxins  (cytosol)
   Genes: DHBNJBAL_04463
Subsystem: methylerythritol phosphate pathway I

1. octanoyl:GcvH transferase, EC 2.3.1.181
   Octanoyl-ACP + Gcv-H <=> H+ + ACP + N(6)-octanoyl-L-lysine residue  (cytosol)
   Genes: DHBNJBAL_01652
Subsystem: lipoate biosynthesis and incorporation III (Bacillus)

1. maltodextrin phosphorylase, EC 2.4.1.1
   Phosphate + Maltotetraose => Glucose-1-phosphate + Amylotriose  (cytosol)
   Genes: DHBNJBAL_02118
Subsystem: glycogen degradation I

1. RXN-8243
   H2O2 + 2-Oxo-6-aminocaproate => H2O + CO2 + 5-Aminopentanoate  (cytosol)
Subsystem: L-lysine degradation VII